PROTEIN MODIFICATION in an organism or community that the file does not name
Subsystem of Reduced_model_CF_ZeLa_P2_Bio147 (LewisLabUCSD/iCHO3K), a genome-scale metabolic model of an organism or community that the file does not name. It holds 3 reactions and 199 genes.

1. [Protein ADP-Ribosylarginine] Hydrolase (HMR_7624)
   h2o + protein-omega-n-(adenosine-5'-diphosphate-d-ribosyl)-l-arginine => protein-l-arginine + adpribose c15h21n5o14p2  (cytosol)
   Genes: Adprh

2. Receptor Protein-Tyrosine Kinase (HMR_7617)
   atp c10h12n5o13p3 + protein-tyrosine => adp c10h12n5o10p2 + protein tyrosine phosphate  (cytosol)
   Genes: Fgr or Matk or Dyrk4 or Btk or Fyn or Clk1 or Insrr or Musk or Map2k3 or Flt4 or Epha3 or Ros1 or Styk1 or Tnk2 or Ltk or Erbb3 or Map2k4 or Tie1 or Fgfr2 or Fgfr3 or Tesk2 or Epha8 or LOC100774072 or Map2k7 or Fgfr1 or Tyro3 or Jak2 or Abl1 or Ptk6 or Hck or Bmx or Flt1 or Csk or Dyrk1b or Tyk2 or Jak3 or Met or Ephb6 or Tesk1 or LOC100771767 or Frk or LOC100774485 or Ttk or Clk4 or Itk or Pdgfrb or LOC100767740 or Epha4 or Tek or Ptk2b or Flt3 or Map2k2 or Dyrk2 or Kdr or Ephb2 or Pdgfra or Epha7 or Tec or Blk or Map2k5 or Igf1r or Ntrk3 or Erbb2 or Lmtk3 or Epha2 or Abl2 or Dyrk3 or Epha5 or Egfr or Epha1 or Fer or Mertk or Ephb1 or Kit or Dyrk1a or Fgfr4 or Jak1 or Ddr2 or Mst1r or Lmtk2 or Syk or Ret or Axl or Spryd3 or Pbk or Ror2 or Ptk2 or Alk or Insr or Peak1 or Tnk1 or Clk2 or Erbb4 or Clk3 or Prag1 or Fes or Csf1r or Ephb3 or Lck or Epha10 or Ror1 or Ephb4 or Src or Ntrk1 or Ddr1 or Lyn

3. Protein-Tyrosine-Phosphate Phosphohydrolase (HMR_7618)
   h2o + protein tyrosine phosphate => phosphate + protein-tyrosine  (cytosol)
   Genes: Mtmr3 or Ptprz1 or Ptpro or Cdkn3 or Ptprn2 or Dusp9 or Mtmr4 or Ptpn5 or Eya4 or Ptp4a2 or LOC100755361 or Dusp15 or Ssh2 or Dusp4 or Ptpre or Ptpn4 or LOC100757114 or Dusp18 or Dusp19 or Dusp2 or LOC100758361 or Ptpn20 or Dusp5 or Ptpn12 or Ptpn6 or Dusp22 or Cdc14b or Ubash3a or Ptprd or LOC100760949 or Ptpn1 or Dusp3 or Ptprg or Ptpn14 or Dusp26 or Ptprm or Ptprc or Ssh3 or LOC100762307 or Ptpn7 or Ptpn22 or Ptp4a1 or LOC100763249 or Dusp29 or Ptpmt1 or Pten or LOC100764354 or Dusp6 or Ptpn23 or Ptprr or Ptprh or Ptprb or Ptpn3 or Ptprj or Dusp7 or Cdc25b or Ptpn9 or LOC100766206 or Ptprf or Epm2a or Ptpru or Cdc25a or Dusp14 or Styxl2 or Dusp8 or LOC100768982 or Eya2 or Dusp1 or Ptpra or Pgp or Ptprs or Dusp11 or Ptpn11 or Dusp23 or Eya3 or Ptprt or Cdc14a or Eya1 or Ptp4a3 or Ssh1 or Ptpn18 or Cdc25c or Acp1 or Dusp10 or Ptprq or Dusp16 or Dusp12 or LOC103158664 or Ptpn2 or Ptpn21 or LOC113830718 or Dusp28

Genes: Fgr, Matk, Dyrk4, Btk, Fyn, Clk1, Insrr, Musk, Map2k3, Flt4, Epha3, Ros1, Styk1, Tnk2, Ltk, Erbb3, Map2k4, Tie1, Fgfr2, Fgfr3, Tesk2, Epha8, LOC100774072, Map2k7, Fgfr1, Tyro3, Jak2, Abl1, Ptk6, Hck, Bmx, Flt1, Csk, Dyrk1b, Tyk2, Jak3, Met, Ephb6, Tesk1, LOC100771767, Frk, LOC100774485, Ttk, Clk4, Itk, Pdgfrb, LOC100767740, Epha4, Tek, Ptk2b, Flt3, Map2k2, Dyrk2, Kdr, Ephb2, Pdgfra, Epha7, Tec, Blk, Map2k5, Igf1r, Ntrk3, Erbb2, Lmtk3, Epha2, Abl2, Dyrk3, Epha5, Egfr, Epha1, Fer, Mertk, Ephb1, Kit, Dyrk1a, Fgfr4, Jak1, Ddr2, Mst1r, Lmtk2, Syk, Ret, Axl, Spryd3, Pbk, Ror2, Ptk2, Alk, Insr, Peak1, Tnk1, Clk2, Erbb4, Clk3, Prag1, Fes, Csf1r, Ephb3, Lck, Epha10, Ror1, Ephb4, Src, Ntrk1, Ddr1, Lyn, Mtmr3, Ptprz1, Ptpro, Cdkn3, Ptprn2, Dusp9, Mtmr4, Ptpn5, Eya4, Ptp4a2, LOC100755361, Dusp15, Ssh2, Dusp4, Ptpre, Ptpn4, LOC100757114, Dusp18, Dusp19, Dusp2, LOC100758361, Ptpn20, Dusp5, Ptpn12, Ptpn6, Dusp22, Cdc14b, Ubash3a, Ptprd, LOC100760949, Ptpn1, Dusp3, Ptprg, Ptpn14, Dusp26, Ptprm, Ptprc, Ssh3, LOC100762307, Ptpn7, Ptpn22, Ptp4a1, LOC100763249, Dusp29, Ptpmt1, Pten, LOC100764354, Dusp6, Ptpn23, Ptprr, Ptprh, Ptprb, Ptpn3, Ptprj, Dusp7, Cdc25b, Ptpn9, LOC100766206, Ptprf, Epm2a, Ptpru, Cdc25a, Dusp14, Styxl2, Dusp8, LOC100768982, Eya2, Dusp1, Ptpra, Pgp, Ptprs, Dusp11, Ptpn11, Dusp23, Eya3, Ptprt, Cdc14a, Eya1, Ptp4a3, Ssh1, Ptpn18, Cdc25c, Acp1, Dusp10, Ptprq, Dusp16, Dusp12, LOC103158664, Ptpn2, Ptpn21, LOC113830718, Dusp28, Adprh